D-Glutamine and D-glutamate metabolism in Lactobacillus helveticus (strain DPC 4571)
Subsystem of Path2Models BMID000000140544, a genome-scale metabolic model of Lactobacillus helveticus (strain DPC 4571). It holds 4 reactions and 14 genes.
The model assigns no subsystems; reactions are grouped by the KEGG pathway of their KEGG reaction, so a group may be only a fragment of its pathway. Arrows are two-way because the pipeline did not curate directions.

1. UDP-N-acetylmuramoyl-L-alanine:D-glutamate ligase(ADP-forming) (MNXR5205_i), EC 6.3.2.9
   H(+) + ADP + phosphate + UDP-N-acetylmuramoyl-L-alanyl-D-glutamate(4-) <-> UDP-N-acetylmuramoyl-L-alaninate(3-) + ATP + D-glutamate  (intracellular)
   Genes: lhv_0855 or MetaCyc_GJEN_799_MONOMER

2. glutamate racemase (MNXR31606_i), EC 5.1.1.3
   L-glutamate <-> D-glutamate  (intracellular)
   Genes: lhv_0449 or MetaCyc_GJEN_404_MONOMER

3. UDP-N-acetylmuramate:L-alanine ligase (ADP-forming) (MNXR55986_i), EC 6.3.2.8
   H(+) + UDP-N-acetylmuramoyl-L-alaninate(3-) + ADP + phosphate <-> ATP + L-alanine zwitterion + UDP-N-acetyl-alpha-D-muramate  (intracellular)
   Genes: lhv_1636 or MetaCyc_GJEN_1444_MONOMER

4. L-Glutamine amidohydrolase (MNXR32746_i), EC 1.4.1.13, 1.4.7.1, 3.5.1.2, 3.5.1.38, 4.3.3.6, 6.3.5.4, 6.3.5.5
   H2O + L-glutamine zwitterion <-> NH4(+) + L-glutamate  (intracellular)
   Genes: lhv_1558 or MetaCyc_GJEN_150_MONOMER or MetaCyc_GJEN_1131_MONOMER or MetaCyc_GJEN_1132_MONOMER or MetaCyc_GJEN_1300_MONOMER or MetaCyc_GJEN_1301_MONOMER or MetaCyc_GJEN_1731_MONOMER or MetaCyc_GJEN_1777_MONOMER

Genes: lhv_1636, MetaCyc_GJEN_1444_MONOMER, lhv_0855, MetaCyc_GJEN_799_MONOMER, lhv_0449, MetaCyc_GJEN_404_MONOMER, lhv_1558, MetaCyc_GJEN_150_MONOMER, MetaCyc_GJEN_1131_MONOMER, MetaCyc_GJEN_1132_MONOMER, MetaCyc_GJEN_1300_MONOMER, MetaCyc_GJEN_1301_MONOMER, MetaCyc_GJEN_1731_MONOMER, MetaCyc_GJEN_1777_MONOMER